Alanine, aspartate and glutamate metabolism in Lactobacillus jensenii
Subsystem of Lactobacillus jensenii JV-V16 (Tjmoutinho/Lactobacillus), a genome-scale metabolic model of Lactobacillus jensenii. It holds 7 reactions and 6 genes.
The model file names no subsystems; reactions are grouped by the subsystem or pathway that their identifiers have in BiGG, VMH, KEGG or MetaCyc, so a group may be only a fragment of its pathway.

1. Succinate-semialdehyde:NADP+ oxidoreductase (rxn00509_c), EC 1.2.1.16, 1.2.1.79
   H2O + NADP + 4-Oxobutanoate -> NADPH + Succinate + 2 H+  (cytosol)
   Genes: 525329_._3_._peg_._1053

2. L-Aspartate:ammonia ligase (AMP-forming) (rxn00340_c), EC 6.3.1.1, 6.3.5.4
   ATP + NH3 + L-Aspartate -> PPi + AMP + 2 H+ + L-Asparagine  (cytosol)
   Genes: 525329_._3_._peg_._168

3. Succinate-semialdehyde:NAD+ oxidoreductase (rxn00508_c), EC 1.2.1.16, 1.2.1.24
   H2O + NAD + 4-Oxobutanoate -> NADH + Succinate + 2 H+  (cytosol)
   Genes: 525329_._3_._peg_._1053

4. Carbon-dioxide:ammonia ligase (ADP-forming,carbamate-phosphorylating) (rxn00113_c), EC 6.3.4.16, 6.3.4.16-
   H2O + 2 ATP + CO2 + NH3 <-> 2 ADP + Phosphate + 3 H+ + Carbamoylphosphate  (cytosol)
   Genes: 525329_._3_._peg_._1348

5. L-Aspartate:2-oxoglutarate aminotransferase (rxn00260_c), EC 2.6.1.1
   2-Oxoglutarate + L-Aspartate <-> L-Glutamate + Oxaloacetate  (cytosol)
   Genes: 525329_._3_._peg_._106

6. L-Glutamate:ammonia ligase (ADP-forming) (rxn00187_c), EC 6.3.1.2
   ATP + NH3 + L-Glutamate -> ADP + Phosphate + L-Glutamine + H+  (cytosol)
   Genes: 525329_._3_._peg_._286

7. L-aspartate:L-glutamine amido-ligase (AMP-forming) (rxn00416_c), EC 6.3.5.4
   H2O + ATP + L-Aspartate + L-Glutamine -> PPi + AMP + L-Glutamate + 2 H+ + L-Asparagine  (cytosol)
   Genes: 525329_._3_._peg_._1398

Genes: 525329_._3_._peg_._1053, 525329_._3_._peg_._1398, 525329_._3_._peg_._168, 525329_._3_._peg_._286, 525329_._3_._peg_._1348, 525329_._3_._peg_._106